A KEGG organism pathway
Organism: Brevibacterium sp. BDJS002 (Prokaryotes > Bacteria > Actinomycetota > Brevibacterium)
Projected from a reference pathway through KEGG orthologs, so not all of it need apply to this organism.
Only part of this genome's gene assignments is listed here.

## Genes
* ruvC (PGC08_11355): crossover junction endodeoxyribonuclease RuvC [K01159; EC 3.1.21.10]
* dnaB (PGC08_19195): replicative DNA helicase [K02314; EC 5.6.2.3]
* dnaG (PGC08_11575): DNA primase [K02316; EC 2.7.7.101]
* polA (PGC08_11030): DNA polymerase I [K02335; EC 2.7.7.7]
* dnaE (PGC08_11865): DNA polymerase III subunit alpha [K02337; EC 2.7.7.7]
* dnaN (PGC08_00010): DNA polymerase III subunit beta [K02338; EC 2.7.7.7]
* holA (PGC08_11490): DNA polymerase III subunit delta [K02340; EC 2.7.7.7]
* ruvB (PGC08_11345): holliday junction DNA helicase RuvB [K03551; EC 5.6.2.4]
* recA (PGC08_12705): recombination protein RecA [K03553]
* recO (PGC08_11635): DNA repair protein RecO (recombination protein O) [K03584]
* recF (PGC08_00015): DNA replication and repair protein RecF [K03629]
* recN (PGC08_12220): DNA repair protein RecN (Recombination protein N) [K03631]
* recQ (PGC08_18605): DNA helicase RecQ [K03654; EC 5.6.2.4]
* PGC08_06665: UvrD-helicase domain-containing protein [K03657; EC 5.6.2.4]

The pathway described above: Homologous recombination - Brevibacterium sp. BDJS002
KEGG pathway breb03440
Class: Genetic Information Processing > Replication and repair

Homologous recombination (HR) is essential for the accurate repair of DNA double-strand breaks (DSBs), potentially lethal lesions. HR takes place in the late S-G2 phase of the cell cycle and involves the generation of a single-stranded region of DNA, followed by strand invasion, formation of a Holliday junction, DNA synthesis using the intact strand as a template, branch migration and resolution. It is investigated that RecA/Rad51 family proteins play a central role. The breast cancer susceptibility protein Brca2 and the RecQ helicase BLM (Bloom syndrome mutated) are tumor suppressors that maintain genome integrity, at least in part, through HR.
